473819.7 (emmamglass/ProbioticsAndWomensHealth): Porphyrin and chlorophyll metabolism
Organism: Bifidobacterium dentium ATCC 27678
10 reactions and 16 genes.
The model file names no subsystems; reactions are grouped by the subsystem or pathway that their identifiers have in BiGG, VMH, KEGG or MetaCyc, so a group may be only a fragment of its pathway.
Gene identifiers with a prefix, such as jpo:G7058_04385, appear to be sequence matches in KEGG and can belong to other species.

1. Heme O Biosynthesis (rxn38143_c), EC 2.5.1.-
   Heme + H2O + Farnesyldiphosphate ⇌ hemeO + PPi + H+  (cytosol)
   Genes: jpo:G7058_04385

2. Anaerobic Cobalt Chelatase (rxn37661_c), EC 4.99.1.3
   Co2+ + Sirohydrochlorin ⇌ Cobalt-precorrin 2 + 2 H+  (cytosol)
   Genes: kal:KALB_1452

3. S-Adenosyl-L-Methionine:Cobalt-Precorrin-5B (C1)-Methyltransferase (rxn07587_c), EC 2.1.1.195
   Cobalt-precorrin 5B + S-Adenosyl-L-methionine ⇌ Cobalt-precorrin 6 + S-Adenosyl-homocysteine + H+  (cytosol)
   Genes: pth:PTH_0951 or fpra:CG447_11805 or fpr:FP2_02770

4. Precorrin 5 <=> Precorrin 6X (rxn03534_c), EC 2.1.1.152
   Precorrin 5 + H2O + S-Adenosyl-L-methionine ⇌ Precorrin 6A + S-Adenosyl-homocysteine + Acetate + 2 H+  (cytosol)
   Genes: ica:Intca_0163

5. Coproporphyrinogen-Iii:S-Adenosyl-L-Methionine Oxidoreductase(Decarboxylating) (rxn32318_c), EC 1.3.98.3, 1.3.99.22
   CoproporphyrinogenIII + 2 S-Adenosyl-L-methionine ⇌ ProtoporphyrinogenIX + 2 5'-Deoxyadenosine + 2 CO2 + 2 L-Methionine  (cytosol)
   Genes: sth:STH483 or csr:Cspa_c34350

6. CobT (rxn38087_c), EC 2.4.2.21
   Dimethylbenzimidazole + Nicotinate ribonucleotide ⇌ alpha-Ribazole 5'-phosphate + H+ + Niacin  (cytosol)
   Genes: bpl:BURPS1106A_1037 or bpsa:BBU_1201

7. alpha-ribazole 5-phosphate phosphatase (rxn03150_c), EC 3.1.3.73
   H2O + alpha-Ribazole 5'-phosphate → alpha-Ribazole + Phosphate  (cytosol)
   Genes: ami:Amir_0881

8. adenosylcobyric acid synthase (glutamine-hydrolysing) (rxn03540_c), EC 6.3.5.10
   Adenosyl cobyrinate diamide + 4 H2O + 4 ATP + 4 L-Glutamine ⇌ Adenosylcobyric acid + 4 ADP + 4 Phosphate + 4 L-Glutamate + 4 H+  (cytosol)
   Genes: caa:Caka_2023

9. Magnesium-protoporphyrin IX chelatase (rxn38539_c), EC 6.6.1.1
   Mg + Protoporphyrin + H2O + ATP ⇌ Mg-protoporphyrin IX + ADP + Phosphate + 3 H+  (cytosol)
   Genes: tid:Thein_1998 or mka:MK0192

10. (S)-4-Amino-5-oxopentanoate 4,5-aminomutase (rxn38136_c), EC 5.4.3.8
   L-Glutamate1-semialdehyde ⇌ 5-Aminolevulinate  (cytosol)
   Genes: nah:F5544_08375 or ckp:ckrop_1905